Organism: Mus musculus
Category: Metabolite Pathway / Metabolic

## Description
A triglyceride (TG, triacylglycerol, TAG, or triacylglyceride) is an ester derived from glycerol and three fatty acids. Triglycerides are the main constituents of body fat in humans and other animals, as well as vegetable fat. They are also present in the blood to enable the bidirectional transference of adipose fat and blood glucose from the liver, and are a major component of human skin oils. (Wikipedia) De novo biosynthesis of triglycerides is also known as the phosphatidic acid pathway, and it is mainly associated with the liver and adipose tissue. All membrane-localized enzymes are coloured dark green in the image. First, dihydroxyacetone phosphate (or glycerone phosphate) from glycolysis is used by the cytosolic enzyme glycerol-3-phosphate dehydrogenase [NAD(+)] to synthesize sn-glycerol 3-phosphate. Second, the mitochondrial outer membrane enzyme glycerol-3-phosphate acyltransferase esterifies an acyl-group to the sn-1 position of sn-glycerol 3-phosphate to form 1-acyl-sn-glycerol 3-phosphate (lysophosphatidic acid or LPA). The next three steps are localized to the endoplasmic reticulum membrane. The enzyme 1-acyl-sn-glycerol-3-phosphate acyltransferase converts LPA into phosphatidic acid (1,2-diacyl-sn-glycerol 3-phosphate) by esterifying an acyl-group to the sn-2 position of the glycerol backbone. Next, magnesium-dependent phosphatidate phosphatase catalyzes the conversion of phosphatidic acid into diacylglycerol. Last, the enzyme diacylglycerol O-acyltransferase synthesizes triacylglycerol from diacylglycerol and a fatty acyl-CoA.

## Reactions among these elements
1. Dihydroxyacetone phosphate + NADH => Glycerol 3-phosphate + NAD; catalyst: Glycerol-3-phosphate dehydrogenase [NAD(+)], cytoplasmic (Gpd1)
2. Isoheneicosanoyl-CoA + Glycerol 3-phosphate => Coenzyme A + LysoPA(i-21:0/0:0); catalyst: Glycerol-3-phosphate acyltransferase (Gpam)
3. LysoPA(i-21:0/0:0) + Isopentadecanoyl-CoA => Coenzyme A + PA(i-21:0/i-15:0); catalyst: 1-Acyl-sn-glycerol-3-phosphate acyltransferase (Agpat2)
4. PA(i-21:0/i-15:0) + Water => DG(i-21:0/i-15:0/0:0) + Phosphate; catalyst: Phosphatidate phosphatase (Lpin1)
5. DG(i-21:0/i-15:0/0:0) + Isotridecanoyl-CoA => TG(i-21:0/i-15:0/i-13:0) + Coenzyme A; catalyst: Diacylglycerol O-acyltransferase

## Proteins
Glycerol-3-phosphate dehydrogenase [NAD(+)], cytoplasmic (Gpd1, P13707)

## Metabolites
Coenzyme A; DG(i-21:0/i-15:0/0:0); Dihydroxyacetone phosphate; Glycerol 3-phosphate; Hydrogen Ion; Isoheneicosanoyl-CoA; Isopentadecanoyl-CoA; Isotridecanoyl-CoA; LysoPA(i-21:0/0:0); NAD; NADH; PA(i-21:0/i-15:0); Phosphate; TG(i-21:0/i-15:0/i-13:0); Water

## References
PMID 3027100, PMID 3755721, PMID 3015943, PMID 1721057, PMID 16682971, PMID 16141072, PMID 9299423, PMID 14656967, PMID 15367102, PMID 11792863, PMID 11138012, PMID 9789033

Pathway: De Novo Triacylglycerol Biosynthesis TG(i-21:0/i-15:0/i-13:0) (SMP0148545)